Prostaglandin biosynthesis in Homo sapiens
Subsystem of blankName (saracardoso/Metabolic_Models), a genome-scale metabolic model of Homo sapiens. It holds 61 reactions and 39 genes.

1. MAR01305, EC 1.14.99.1
   arachidonate + 2 O2 => prostaglandin G2  (endoplasmic reticulum)
   Genes: PTGS2 or PTGS1
   Evidence: PMID 4521806, 4776443 Closed in the default model.

2. MAR01307, EC 1.14.99.1
   2 H+ + prostaglandin G2 => H2O + prostaglandin H2  (endoplasmic reticulum)
   Genes: PTGS2 or PTGS1
   Evidence: PMID 4514999 Closed in the default model.

3. MAR01308, EC 5.3.99.4
   prostaglandin H2 => prostaglandin I2  (endoplasmic reticulum)
   Genes: PTGIS
   Evidence: PMID 15115769 Closed in the default model.

4. MAR01313, EC 5.3.99.5
   prostaglandin H2 => thromboxane A2  (endoplasmic reticulum)
   Genes: TBXAS1
   Evidence: PMID 7925341, 11465543

5. MAR01315
   H2O + thromboxane A2 <=> thromboxane B2  (endoplasmic reticulum)

6. MAR01310
   6-oxo-prostaglandin F1alpha => H2O + prostaglandin I2  (endoplasmic reticulum)
   Evidence: PMID 10534257 Closed in the default model.

7. NAD Dependent 11-Hydroxythromboxane B2 Dehydrogenase (MAR01317)
   11-dehydro-thromboxane B2 + H+ + NADH <=> NAD+ + thromboxane B2  (cytosol)

8. MAR01319
   6-oxo-prostaglandin E1 + H+ + NADH <=> 6-oxo-prostaglandin F1alpha + NAD+  (cytosol)

9. MAR01318
   6-oxo-prostaglandin F1alpha => H2O + prostaglandin I2  (cytosol) Closed in the default model.

10. MAR01320
   6-oxo-prostaglandin F1alpha + 2 H+ + 2 NADH <=> H2O + 2 NAD+ + prostaglandin F1alpha  (cytosol)

11. MAR01321, EC 4.2.1.-
   H2O + prostaglandin A2 => prostaglandin E2  (cytosol)
   Genes: RPP14 or SCARF2
   Evidence: PMID 10200320, 234423 Closed in the default model.

12. MAR01324
   H2O + prostaglandin B2 <=> prostaglandin E2  (cytosol)
   Evidence: PMID 11447235

13. MAR01341, EC 3.1.-.-
   H2O + prostaglandin-PGE2-glyceryl ester <=> glycerol + H+ + prostaglandin E2  (cytosol)
   Evidence: PMID 11447235

14. MAR01342, EC 3.1.-.-
   H2O + prostaglandin-PGE2-1-glyceryl ester <=> glycerol + H+ + prostaglandin E2  (cytosol)
   Evidence: PMID 11447235

15. MAR01343, EC 3.1.-.-
   H2O + prostaglandin-PGE2-3-glyceryl ester <=> glycerol + H+ + prostaglandin E2  (cytosol)
   Evidence: PMID 11447235

16. MAR01347, EC 3.5.1.99
   2-arachidonoylglycerol + H2O <=> arachidonate + glycerol + H+  (cytosol)
   Genes: FAAH
   Evidence: PMID 12023533, 11585048

17. MAR01346, EC 3.5.1.99
   arachidonate + ethanolamine => anandamide + H2O  (cytosol)
   Genes: FAAH
   Evidence: PMID 11585048, 12023533, 12060782, 11585048

18. MAR01364
   arachidonate + O2- => 12-peroxy-(5Z,8Z,10E,14Z)-eicosatetraenoate + H+  (cytosol)
   Evidence: PMID 2123555 Closed in the default model.

19. MAR01365
   12-peroxy-(5Z,8Z,10E,14Z)-eicosatetraenoate + ascorbate + O2 => 11,15-cyclo-12,14-cycloperoxy-8-hydroperoxy-(5Z,9E)-eicosadienoate + monodehydroascorbate  (cytosol)
   Evidence: PMID 2123555

20. MAR01366
   11,15-cyclo-12,14-cycloperoxy-8-hydroperoxy-(5Z,9E)-eicosadienoate + 4 H+ <=> 11,15-cyclo-8,12,14-trihydroxy-(5Z,9E)-eicosadienoic acid + H2O  (cytosol)
   Evidence: PMID 2123555

21. MAR01322, EC 5.3.-.-
   prostaglandin A2 => prostaglandin C2  (cytosol)
   Evidence: PMID 234423 Closed in the default model.

22. MAR01323, EC 5.3.3.9
   prostaglandin B2 => prostaglandin C2  (cytosol)
   Evidence: PMID 234423 Closed in the default model.

23. MAR01328
   15-keto-prostaglandin F2alpha + H+ + NADH <=> NAD+ + prostaglandin F2alpha  (cytosol)

24. MAR01325, EC 1.1.1.188
   NAD+ + prostaglandin F2alpha => H+ + NADH + prostaglandin H2  (cytosol)
   Genes: AKR1C3

25. MAR01312, EC 5.3.99.3
   prostaglandin H2 => prostaglandin E2  (cytosol)
   Genes: PTGES3 or PTGES2 or PTGES
   Evidence: PMID 10922363 Closed in the default model.

26. MAR01330, EC 5.3.99.2
   prostaglandin H2 => prostaglandin D2  (cytosol)
   Genes: PTGDS or HPGDS Closed in the default model.

27. MAR01329, EC 1.1.1.188
   H+ + NADPH + prostaglandin D2 <=> NADP+ + prostaglandin F2alpha  (cytosol)
   Genes: AKR1C3

28. MAR01326, EC 1.1.1.188
   NADP+ + prostaglandin F2alpha => H+ + NADPH + prostaglandin H2  (cytosol)
   Genes: AKR1C3
   Evidence: PMID 12543809, 7948008

29. MAR01339, EC 5.3.99.5
   12(S)-HHT + H+ + malonic-dialdehyde <=> prostaglandin H2  (cytosol)
   Genes: TBXAS1
   Evidence: PMID 6812567, 6440597, 11097184, 6440597

30. MAR01327, EC 1.1.1.184, 1.1.1.189
   NADP+ + prostaglandin F2alpha => H+ + NADPH + prostaglandin E2  (cytosol)
   Genes: DHRS4 or CBR1 or CBR3 or AKR1C3 Closed in the default model.

31. MAR01332
   H2O + prostaglandin J2 <=> prostaglandin D2  (cytosol)
   Evidence: PMID 9755286, 10200320, 10200320, 11786541, 8521498, 8521498, 11786541

32. MAR01334
   15-deoxy-PGD2 + H2O <=> prostaglandin D2  (cytosol)
   Evidence: PMID 8521498, 11786541

33. MAR01336
   15-dehydro-prostaglandin D2 + H+ + NADPH <=> NADP+ + prostaglandin D2  (cytosol)

34. MAR01338
   15-deoxy-delta-12,14-PGD2 + H2O <=> prostaglandin D2  (cytosol)

35. MAR01383
   9-deoxy-delta12-PGD2 + H2O <=> 2 H+ + prostaglandin D2  (cytosol)
   Evidence: PMID 9755286

36. MAR01333
   H2O + prostaglandin J2 <=> prostaglandin D2  (endoplasmic reticulum)
   Evidence: PMID 9755286, 10200320, 10200320, 11786541, 8521498, 8521498, 11786541

37. MAR01335
   delta-12-prostaglandin J2 + H2O => prostaglandin D2  (endoplasmic reticulum)
   Evidence: PMID 9755286 Closed in the default model.

38. MAR01337
   13,14-dihydro-15-keto-PGD2 <=> 15-dehydro-prostaglandin D2 + 2 H+  (cytosol)

39. MAR01344, EC 1.1.1.141
   15-oxo-prostaglandin E2-glyceryl ester + H+ + NADPH <=> NADP+ + prostaglandin-PGE2-glyceryl ester  (cytosol)
   Genes: HPGD

40. MAR01345
   H2O + prostaglandin-PGB2-glyceryl ester <=> prostaglandin-PGE2-glyceryl ester  (cytosol)
   Evidence: PMID 11447235

41. MAR01350, EC 1.14.99.1
   2-arachidonoylglycerol + O2 => 12-hydroperoxyeicosatetraenoate-glyceryl-ester  (cytosol)
   Genes: PTGS2 or PTGS1
   Evidence: PMID 12244105

42. MAR01370, EC 2.5.1.18
   GSH + prostaglandin A2 <=> S-(PGA2)-glutathione  (cytosol)
   Genes: MGST1 or GSTO2 or GSTP1 or MGST2 or GSTT2 or GSTZ1 or GSTT2B or GSTM1 or GSTM5 or GSTM3 or MGST3 or PTGES or GSTO1 or HPGDS or GSTM4 or GSTA4 or GSTA3 or GSTA5 or GSTK1 or GSTM2 or GSTA1 or GSTA2
   Evidence: PMID 9755286

43. MAR01374
   15-deoxy-delta-12,14-PGJ2 + H2O <=> delta-12-prostaglandin J2  (cytosol)

44. MAR01373
   delta-12-prostaglandin J2 <=> prostaglandin J2  (cytosol)

45. MAR01367, EC 1.1.1.188, 2.5.1.18
   GSH + prostaglandin J2 <=> S-(PGJ2)-glutathione  (cytosol)
   Genes: MGST1 or GSTO2 or GSTP1 or MGST2 or GSTT2 or GSTZ1 or GSTT2B or GSTM1 or GSTM5 or GSTM3 or MGST3 or PTGES or GSTO1 or HPGDS or GSTM4 or GSTA4 or GSTA3 or GSTA5 or AKR1C3 or GSTK1 or GSTM2 or GSTA1 or GSTA2
   Evidence: PMID 9755286, 9755286

46. MAR01375
   15-deoxy-prostaglandin J2 + H2O <=> prostaglandin J2  (cytosol)
   Evidence: PMID 10200320, 8521498, 11786541

47. MAR01379, EC 2.5.1.18
   delta-12-prostaglandin J2 + GSH <=> S-(9-deoxy-delta9,12-PGD2)-glutathione  (cytosol)
   Genes: MGST1 or GSTO2 or GSTP1 or MGST2 or GSTT2 or GSTZ1 or GSTT2B or GSTM1 or GSTM5 or GSTM3 or MGST3 or PTGES or GSTO1 or HPGDS or GSTM4 or GSTA4 or GSTA3 or GSTA5 or GSTK1 or GSTM2 or GSTA1 or GSTA2
   Evidence: PMID 9755286

48. MAR01382, EC 1.1.1.188
   H+ + NADPH + S-(9-deoxy-delta9,12-PGD2)-glutathione <=> NADP+ + S-(11-OH-9-deoxy-delta9,12-PGD2)-glutathione  (cytosol)
   Genes: AKR1C3
   Evidence: PMID 9755286

49. MAR01376
   15-deoxy-prostaglandin J2 + H2O => delta-12-prostaglandin J2  (cytosol)
   Evidence: PMID 11786541, 8521498, 11786541, 8521498 Closed in the default model.

50. MAR01384, EC 2.5.1.18
   9-deoxy-delta12-PGD2 + GSH <=> S-(9-deoxy-delta12-PGD2)-glutathione  (cytosol)
   Genes: MGST1 or GSTO2 or GSTP1 or MGST2 or GSTT2 or GSTZ1 or GSTT2B or GSTM1 or GSTM5 or GSTM3 or MGST3 or PTGES or GSTO1 or HPGDS or GSTM4 or GSTA4 or GSTA3 or GSTA5 or GSTK1 or GSTM2 or GSTA1 or GSTA2
   Evidence: PMID 9755286

51. MAR01387, EC 1.1.1.188
   H+ + NADPH + S-(9-deoxy-delta12-PGD2)-glutathione <=> NADP+ + S-(11-hydroxy-9-deoxy-delta12-PGD2)-glutathione  (cytosol)
   Genes: AKR1C3
   Evidence: PMID 9755286

52. MAR01388, EC 1.13.11.33
   dihomo-gamma-linolenate + O2 => 15-HpETrE  (cytosol)
   Genes: ALOX15 or ALOX15B

53. MAR01389
   15(S)-HETrE + H2O <=> 15-HpETrE + 2 H+  (cytosol)
   Evidence: PMID 10617998, 1329675

54. MAR01390, EC 1.14.99.1
   dihomo-gamma-linolenate + 2 O2 => prostaglandin G1  (cytosol)
   Genes: PTGS2 or PTGS1
   Evidence: PMID 9115911, 9732298 Closed in the default model.

55. MAR01391, EC 1.14.99.1
   dihomo-gamma-linolenate + 2 O2 => prostaglandin G1  (endoplasmic reticulum)
   Genes: PTGS2 or PTGS1
   Evidence: PMID 9115911, 9732298

56. MAR01393, EC 1.14.99.1
   2 H+ + prostaglandin G1 <=> H2O + prostaglandin H1  (endoplasmic reticulum)
   Genes: PTGS2 or PTGS1

57. MAR01395, EC 4.2.1.-
   H2O + prostaglandin A1 <=> prostaglandin E1  (cytosol)
   Genes: RPP14 or SCARF2
   Evidence: PMID 234423

58. MAR01394, EC 5.3.99.3
   prostaglandin E1 => prostaglandin H1  (cytosol)
   Genes: PTGES3 or PTGES2 or PTGES
   Evidence: PMID 9732298, 9115911 Closed in the default model.

59. MAR01398, EC 2.5.1.18
   GSH + prostaglandin A1 <=> S-(PGA1)-glutathione  (cytosol)
   Genes: MGST1 or GSTO2 or GSTP1 or MGST2 or GSTT2 or GSTZ1 or GSTT2B or GSTM1 or GSTM5 or GSTM3 or MGST3 or PTGES or GSTO1 or HPGDS or GSTM4 or GSTA4 or GSTA3 or GSTA5 or GSTK1 or GSTM2 or GSTA1 or GSTA2
   Evidence: PMID 9755286

60. MAR01401, EC 5.3.3.9
   prostaglandin A1 => prostaglandin C1  (cytosol)
   Evidence: PMID 234423 Closed in the default model.

61. MAR01402, EC 5.3.3.9
   prostaglandin B1 => prostaglandin C1  (cytosol)
   Evidence: PMID 234423 Closed in the default model.

Genes: PTGS2, PTGS1, PTGIS, PTGES3, PTGES2, PTGES, TBXAS1, RPP14, SCARF2, AKR1C3, DHRS4, CBR1, CBR3, PTGDS, HPGDS, HPGD, FAAH, MGST1, GSTO2, GSTP1, MGST2, GSTT2, GSTZ1, GSTT2B, GSTM1, GSTM5, GSTM3, MGST3, GSTO1, GSTM4, GSTA4, GSTA3, GSTA5, GSTK1, GSTM2, GSTA1, GSTA2, ALOX15, ALOX15B